Streptomycin biosynthesis in Listeria monocytogenes serotype 1/2a str. 10-0813
Subsystem of 1196166.3 (emmamglass/PATHGENN), a genome-scale metabolic model of Listeria monocytogenes serotype 1/2a str. 10-0813. It holds 7 reactions and 20 genes.
The model file names no subsystems; reactions are grouped by the subsystem or pathway that their identifiers have in BiGG, VMH, KEGG or MetaCyc, so a group may be only a fragment of its pathway.
Gene identifiers with a prefix, such as rdp:RD2015_3675, appear to be sequence matches in KEGG and can belong to other species.

- D-Glucose + ATP ⇌ ADP + H+ + D-glucose-6-phosphate in the cytosol. Hexokinase (EC 2.7.1.1, 2.7.1.2), encoded by rdp:RD2015_3675 or lmo:lmo1339 or gym:GYMC10_4090 or miu:ABE85_02535 or lch:Lcho_3330 or myl:C3E77_01360 or aqt:FN924_15425 or cbe:Cbei_4565 or fmo:C4N19_01680 or bgl:bglu_1g08040 or masw:AM586_23275 or bce:BC0441 or lmot:LMOSLCC2540_0038.
- Inositol 3-phosphate + H2O → Phosphate + L-Inositol in the cytosol. Myo-Inositol-1(Or 4)-Monophosphatase (EC 3.1.3.25), encoded by lmt:LMRG_00528 or eat:EAT1b_2794.
- NAD + L-Inositol ⇌ 2-Inosose + NADH + H+ in the cytosol. myo-Inositol:NAD+ 2-oxidoreductase (EC 1.1.1.18), encoded by rbz:B9057_15570.
- Glucose-1-phosphate + TTP ⇌ PPi + dTDPglucose in the cytosol. Dttp:Alpha-D-Glucose-1-Phosphate Thymidylyltransferase (EC 2.7.7.24), encoded by lmo:lmo1081.
- dTDPglucose → H2O + dTDP-4-oxo-6-deoxy-D-glucose in the cytosol. Dtdp-Glucose 4,6-Dehydratase (EC 4.2.1.46), encoded by lmo:lmo1083.
- dTDP-4-oxo-6-deoxy-D-glucose ⇌ dTDP-4-oxo-L-rhamnose in the cytosol. dTDP-4-dehydro-6-deoxy-D-glucose 3,5-epimerase (EC 5.1.3.13), encoded by lmo:lmo1082.
- NADPH + H+ + dTDP-4-oxo-L-rhamnose ⇌ dTDP-rhamnose + NADP in the cytosol. Dtdp-4-Dehydrorhamnose Reductase (EC 1.1.1.133), encoded by lmo:lmo1084.

Genes: rdp:RD2015_3675, lmo:lmo1339, gym:GYMC10_4090, miu:ABE85_02535, lch:Lcho_3330, myl:C3E77_01360, aqt:FN924_15425, cbe:Cbei_4565, fmo:C4N19_01680, bgl:bglu_1g08040, masw:AM586_23275, bce:BC0441, lmot:LMOSLCC2540_0038, lmo:lmo1082, lmo:lmo1084, lmt:LMRG_00528, eat:EAT1b_2794, lmo:lmo1083, lmo:lmo1081, rbz:B9057_15570